One subsystem of AGORA2 Enterococcus faecalis C19315WT, a genome-scale metabolic model of Enterococcus faecalis C19315WT, version 2.01: 497 reactions and 198 genes (part 3 of 3).

321. Sodium Proton Antiporter (H:Na Is 1:1)
   H+ [extracellular space] + Sodium [cytosol] <-> H+ [cytosol] + Sodium [extracellular space]
   Genes: (Q9C_RS05590 or Q9C_RS11395) or ((Q9C_RS05590 or Q9C_RS11395) and unknown gene)
   MetaNetX MNXR101803

322. Transport of Ammonium ion, EC 3.2.1.18
   Ammonium [extracellular space] <-> Ammonium [cytosol]
   MetaNetX MNXR82602

323. NMN permease
   NMN [extracellular space] -> NMN [cytosol]
   Genes: 1151191.3.687_8.peg
   MetaNetX MNXR3830

324. Glucuronate transport in via proton symport Nisoldipine (M5) Glucuronide
   H+ [extracellular space] + Nisoldipine (M5) Glucuronide [extracellular space] -> H+ [cytosol] + Nisoldipine (M5) Glucuronide [cytosol]

325. beta-glucuronidase reaction product export Nisoldipine (M5)
   Nisoldipine (M5) [cytosol] -> Nisoldipine (M5) [extracellular space]

326. Glucuronate transport in via proton symport Norverapamil Glucuronide
   H+ [extracellular space] + Norverapamil Glucuronide [extracellular space] -> H+ [cytosol] + Norverapamil Glucuronide [cytosol]

327. beta-glucuronidase reaction product export Norverapamil
   Norverapamil [cytosol] -> Norverapamil [extracellular space]

328. Glucuronate transport in via proton symport N-Hydroxylated Phenacetin Glucuronide
   N-Hydroxylated Phenacetin Glucuronide [extracellular space] + H+ [extracellular space] -> N-Hydroxylated Phenacetin Glucuronide [cytosol] + H+ [cytosol]

329. beta-glucuronidase reaction product export N-Hydroxylated Phenacetin
   N-Hydroxylated Phenacetin [cytosol] -> N-Hydroxylated Phenacetin [extracellular space]

330. O2 transport in via diffusion
   O2 [extracellular space] -> O2 [cytosol]

331. Glucuronate transport in via proton symport O-Desmethylepigalantamine Glucuronide
   H+ [extracellular space] + O-Desmethylepigalantamine Glucuronide [extracellular space] -> H+ [cytosol] + O-Desmethylepigalantamine Glucuronide [cytosol]

332. beta-glucuronidase reaction product export O-Desmethylepigalantamine
   O-Desmethylepigalantamine [cytosol] -> O-Desmethylepigalantamine [extracellular space]

333. Glucuronate transport in via proton symport O-Desmethylgalantamine Glucuronide
   H+ [extracellular space] + O-Desmethylgalantamine Glucuronide [extracellular space] -> H+ [cytosol] + O-Desmethylgalantamine Glucuronide [cytosol]

334. beta-glucuronidase reaction product export O-Desmethylgalantamine
   O-Desmethylgalantamine [cytosol] -> O-Desmethylgalantamine [extracellular space]

335. Glucuronate transport in via proton symport Etravarine Monohydroxylated Glucuronide (M7)
   H+ [extracellular space] + Etravarine Monohydroxylated Glucuronide (M7) [extracellular space] -> H+ [cytosol] + Etravarine Monohydroxylated Glucuronide (M7) [cytosol]

336. beta-glucuronidase reaction product export Etravarine Monohydroxylated (M1  M2  M3)
   Etravarine Monohydroxylated (M1, M2, M3) [cytosol] -> Etravarine Monohydroxylated (M1, M2, M3) [extracellular space]

337. Glucuronate transport in via proton symport Phenobarbital O-Glucuronide
   H+ [extracellular space] + Phenobarbital O-Glucuronide [extracellular space] -> H+ [cytosol] + Phenobarbital O-Glucuronide [cytosol]

338. beta-glucuronidase reaction product export P-Hydroxyphenobarbital
   P-Hydroxyphenobarbital [cytosol] -> P-Hydroxyphenobarbital [extracellular space]

339. Lead (Pb+2) ABC transporter
   ATP [cytosol] + H2O [cytosol] + Lead [cytosol] -> ADP [cytosol] + H+ [cytosol] + Lead [extracellular space] + phosphate [cytosol]
   Genes: Q9C_RS10885 or Q9C_RS07525 or Q9C_RS08050 or Q9C_RS16270
   MetaNetX MNXR94339

340. Glucuronate transport in via proton symport 3-(3-Hydroxyphenyl)Propionate Glucuronide
   H+ [extracellular space] + 3-(3-Hydroxyphenyl)Propionate Glucuronide [extracellular space] -> H+ [cytosol] + 3-(3-Hydroxyphenyl)Propionate Glucuronide [cytosol]

341. beta-glucuronidase reaction product export 3-(3-hydroxyphenyl)propionate
   p-hydroxyphenylpropionic acid [cytosol] -> p-hydroxyphenylpropionic acid [extracellular space]

342. Glucuronate transport in via proton symport Phenacetin Glucuronide
   H+ [extracellular space] + Phenacetin Glucuronide [extracellular space] -> H+ [cytosol] + Phenacetin Glucuronide [cytosol]

343. phosphate transport via ABC system, EC 3.6.3.27
   ATP [cytosol] + H2O [cytosol] + phosphate [extracellular space] -> ADP [cytosol] + H+ [cytosol] + 2 phosphate [cytosol]
   Genes: (Q9C_RS12310 or Q9C_RS12040) and (Q9C_RS12290 or Q9C_RS12295) and Q9C_RS12300 and Q9C_RS12305
   MetaNetX MNXR4293

344. Transport of Orthophosphate, EC 3.2.1.18
   H+ [extracellular space] + phosphate [extracellular space] <-> H+ [cytosol] + phosphate [cytosol]
   Genes: Q9C_RS15310
   MetaNetX MNXR4295

345. Pantothenate transport via ECF transporter
   ATP [cytosol] + H2O [cytosol] + (R)-Pantothenate [extracellular space] -> ADP [cytosol] + H+ [cytosol] + phosphate [cytosol] + (R)-Pantothenate [cytosol]

346. Diphosphate export via proton symport
   H+ [cytosol] + Diphosphate [cytosol] -> H+ [extracellular space] + Diphosphate [extracellular space]
   Genes: Q9C_RS15310
   MetaNetX MNXR29077

347. Glucuronate transport in via proton symport Probenecid Acyl Beta-D-Glucuronide
   H+ [extracellular space] + Probenecid Acyl Beta-D-Glucuronide [extracellular space] -> H+ [cytosol] + Probenecid Acyl Beta-D-Glucuronide [cytosol]

348. beta-glucuronidase reaction product export Probenecid
   Probenecid [cytosol] -> Probenecid [extracellular space]

349. Glucuronate transport in via proton symport Prontosil Glucuronide
   H+ [extracellular space] + Prontosil Glucuronide [extracellular space] -> H+ [cytosol] + Prontosil Glucuronide [cytosol]

350. beta-glucuronidase reaction product export Prontosil
   Prontosil [cytosol] -> Prontosil [extracellular space]

351. Glucuronate transport in via proton symport Propranolol Glucuronide
   H+ [extracellular space] + Propranolol Glucuronide [extracellular space] -> H+ [cytosol] + Propranolol Glucuronide [cytosol]

352. beta-glucuronidase reaction product export Propranolol
   Propranolol [cytosol] -> Propranolol [extracellular space]

353. L-proline transport via ABC system
   ATP [cytosol] + H2O [cytosol] + L-proline [extracellular space] -> ADP [cytosol] + H+ [cytosol] + phosphate [cytosol] + L-proline [cytosol]
   Genes: Q9C_RS07120 or Q9C_RS07125
   MetaNetX MNXR4453

354. Glucuronate transport in via proton symport Paroxetine Mii Glucuronide
   H+ [extracellular space] + Paroxetine Mii Glucuronide [extracellular space] -> H+ [cytosol] + Paroxetine Mii Glucuronide [cytosol]

355. beta-glucuronidase reaction product export Paroxetine Mii
   Paroxetine Mii [cytosol] -> Paroxetine Mii [extracellular space]

356. Glucuronate transport in via proton symport Paroxetine Mi Glucuronide
   H+ [extracellular space] + Paroxetine Mi Glucuronide [extracellular space] -> H+ [cytosol] + Paroxetine Mi Glucuronide [cytosol]

357. beta-glucuronidase reaction product export Paroxetine Mi
   Paroxetine Mi [cytosol] -> Paroxetine Mi [extracellular space]

358. Putrescine-ABC transport, EC 3.6.3.31
   ATP [cytosol] + H2O [cytosol] + Putrescine [extracellular space] -> ADP [cytosol] + H+ [cytosol] + phosphate [cytosol] + Putrescine [cytosol]
   Genes: unknown gene and (Q9C_RS10035 or Q9C_RS16395) and unknown gene and (Q9C_RS10030 or Q9C_RS16385) and unknown gene and (Q9C_RS10040 or Q9C_RS16380) and (Q9C_RS10025 or Q9C_RS16390)
   MetaNetX MNXR29076

359. Glucuronate transport in via proton symport pitavastatin-glucuronide
   H+ [extracellular space] + pitavastatin-glucuronide [extracellular space] -> H+ [cytosol] + pitavastatin-glucuronide [cytosol]

360. beta-glucuronidase reaction product export pitavastatin
   pitavastatin [cytosol] -> pitavastatin [extracellular space]

361. Glucuronate transport in via proton symport pravastatin glucuronide
   H+ [extracellular space] + pravastatin glucuronide [extracellular space] -> H+ [cytosol] + pravastatin glucuronide [cytosol]

362. beta-glucuronidase reaction product export pravastatin
   pravastatin [cytosol] -> pravastatin [extracellular space]

363. Pyridoxamine transport via ECF transporter
   ATP [cytosol] + H2O [cytosol] + Pyridoxamine [extracellular space] -> ADP [cytosol] + H+ [cytosol] + phosphate [cytosol] + Pyridoxamine [cytosol]

364. Pyridoxine transport via ECF transporter
   ATP [cytosol] + H2O [cytosol] + Pyridoxine [extracellular space] -> ADP [cytosol] + H+ [cytosol] + phosphate [cytosol] + Pyridoxine [cytosol]

365. Pyridoxal transport via ECF transporter
   ATP [cytosol] + H2O [cytosol] + Pyridoxal [extracellular space] -> ADP [cytosol] + H+ [cytosol] + phosphate [cytosol] + Pyridoxal [cytosol]

366. Ubiquinone-8 uptake via ABC transporter
   ATP [cytosol] + H2O [cytosol] + Ubiquinone-8 [extracellular space] -> ADP [cytosol] + H+ [cytosol] + phosphate [cytosol] + Ubiquinone-8 [cytosol]

367. Glucuronate transport in via proton symport Lactam N-Glucuronide Of R406
   H+ [extracellular space] + Lactam N-Glucuronide Of R406 [extracellular space] -> H+ [cytosol] + Lactam N-Glucuronide Of R406 [cytosol]

368. beta-glucuronidase reaction product export R406
   R406 [cytosol] -> R406 [extracellular space]

369. Glucuronate transport in via proton symport Glucuronide R529
   H+ [extracellular space] + Glucuronide R529 [extracellular space] -> H+ [cytosol] + Glucuronide R529 [cytosol]

370. beta-glucuronidase reaction product export R529
   R529 [cytosol] -> R529 [extracellular space]

371. beta-glucuronidase reaction product export regorafenib
   Regorafenib [cytosol] -> Regorafenib [extracellular space]

372. Glucuronate transport in via proton symport Repaglinide Acyl-Beta-D-Glucuronide
   H+ [extracellular space] + Repaglinide Acyl-Beta-D-Glucuronide [extracellular space] -> H+ [cytosol] + Repaglinide Acyl-Beta-D-Glucuronide [cytosol]

373. beta-glucuronidase reaction product export Repaglinide
   Repaglinide [cytosol] -> Repaglinide [extracellular space]

374. riboflavin transport in via proton symport
   H+ [extracellular space] + Riboflavin [extracellular space] -> H+ [cytosol] + Riboflavin [cytosol]
   Genes: Q9C_RS11235

375. Postulated Transport Reaction
   Riboflavin [extracellular space] <-> Riboflavin [cytosol]
   Genes: 1151191.3.1334.peg
   MetaNetX MNXR104033

376. Glucuronate transport in via proton symport SKF 104557 Carbamyl Glucuronide
   H+ [extracellular space] + SKF 104557 Carbamyl Glucuronide [extracellular space] -> H+ [cytosol] + SKF 104557 Carbamyl Glucuronide [cytosol]

377. beta-glucuronidase reaction product export SKF 104557  (N-Despropyl Ropinirole)
   SKF 104557 (N-Despropyl Ropinirole) [cytosol] -> SKF 104557 (N-Despropyl Ropinirole) [extracellular space]

378. Glucuronate transport in via proton symport SKF 96990 Glucuronide
   H+ [extracellular space] + SKF 96990 Glucuronide [extracellular space] -> H+ [cytosol] + SKF 96990 Glucuronide [cytosol]

379. beta-glucuronidase reaction product export SKF 96990
   SKF 96990 [cytosol] -> SKF 96990 [extracellular space]

380. Glucuronate transport in via proton symport SKF 89124 Glucuronide
   H+ [extracellular space] + SKF 89124 Glucuronide [extracellular space] -> H+ [cytosol] + SKF 89124 Glucuronide [cytosol]

381. beta-glucuronidase reaction product export Hydroxy Ropinirole
   Hydroxy Ropinirole [cytosol] -> Hydroxy Ropinirole [extracellular space]

382. Glucuronate transport in via proton symport rosuvastatin-glucuronide
   H+ [extracellular space] + rosuvastatin-glucuronide [extracellular space] -> H+ [cytosol] + rosuvastatin-glucuronide [cytosol]

383. beta-glucuronidase reaction product export rosuvastatin
   rosuvastatin [cytosol] -> rosuvastatin [extracellular space]

384. Glucuronate transport in via proton symport R-6-Hydroxywarfarin Glucuronate
   R-6-Hydroxywarfarin Glucuronate [extracellular space] + H+ [extracellular space] -> R-6-Hydroxywarfarin Glucuronate [cytosol] + H+ [cytosol]

385. beta-glucuronidase reaction product export R-6-Hydroxywarfarin
   R-6-Hydroxywarfarin [cytosol] -> R-6-Hydroxywarfarin [extracellular space]

386. Glucuronate transport in via proton symport R-7-Hydroxy Warfarin Glucuronate
   R-7-Hydroxy Warfarin Glucuronate [extracellular space] + H+ [extracellular space] -> R-7-Hydroxy Warfarin Glucuronate [cytosol] + H+ [cytosol]

387. beta-glucuronidase reaction product export R-7-Hydroxywarfarin
   R-7-Hydroxywarfarin [cytosol] -> R-7-Hydroxywarfarin [extracellular space]

388. Glucuronate transport in via proton symport R-8-Hydroxywarfarin Glucuronate
   R-8-Hydroxywarfarin Glucuronate [extracellular space] + H+ [extracellular space] -> R-8-Hydroxywarfarin Glucuronate [cytosol] + H+ [cytosol]

389. beta-glucuronidase reaction product export R-8-Hydroxywarfarin
   R-8-Hydroxywarfarin [cytosol] -> R-8-Hydroxywarfarin [extracellular space]

390. salicin transport via PEP:Pyr PTS
   Phosphoenolpyruvate [cytosol] + Salicin [extracellular space] -> Pyruvate [cytosol] + Salicin 6-phosphate [cytosol]
   Genes: (Q9C_RS16150 or Q9C_RS05470 or Q9C_RS11545) and (Q9C_RS16150 or Q9C_RS05470 or Q9C_RS11545) and Q9C_RS07300 and unknown gene and (Q9C_RS05470 or Q9C_RS11545 or Q9C_RS16150)
   MetaNetX MNXR55898

391. D sorbitol transport via PEPPyr PTS
   Phosphoenolpyruvate [cytosol] + D-glucitol [extracellular space] -> Pyruvate [cytosol] + D-Sorbitol 6-phosphate [cytosol]
   Genes: unknown gene and Q9C_RS04135 and Q9C_RS07300 and Q9C_RS04140 and Q9C_RS04145
   MetaNetX MNXR4785

392. beta-glucuronidase reaction product export Sb-611855 (Intermediate Of M3)
   Sb-611855 (Intermediate Of M3) [cytosol] -> Sb-611855 (Intermediate Of M3) [extracellular space]

393. beta-glucuronidase reaction product export Sb_Y (Intermediate Of M4)
   Sb_Y (Intermediate Of M4) [cytosol] -> Sb_Y (Intermediate Of M4) [extracellular space]

394. Glucuronate transport in via proton symport SCH 488128
   H+ [extracellular space] + SCH 488128 [extracellular space] -> H+ [cytosol] + SCH 488128 [cytosol]

395. Glucuronate transport in via proton symport SCH 57871 Glucuronide
   H+ [extracellular space] + SCH 57871 Glucuronide [extracellular space] -> H+ [cytosol] + SCH 57871 Glucuronide [cytosol]

396. beta-glucuronidase reaction product export SCH 57871
   SCH 57871 [cytosol] -> SCH 57871 [extracellular space]

397. L-serine reversible transport via proton symport
   H+ [extracellular space] + L-serine [extracellular space] <-> H+ [cytosol] + L-serine [cytosol]
   MetaNetX MNXR104352

398. Glucuronate transport in via proton symport Nw 1689 Acyl Glucuronide
   H+ [extracellular space] + Nw 1689 Acyl Glucuronide [extracellular space] -> H+ [cytosol] + Nw 1689 Acyl Glucuronide [cytosol]

399. beta-glucuronidase reaction product export Nw 1689 (N-Dealkylated Safinamide)
   Nw 1689 (N-Dealkylated Safinamide) [cytosol] -> Nw 1689 (N-Dealkylated Safinamide) [extracellular space]

400. Glucuronate transport in via proton symport Sulfathiazole Glucuronide
   H+ [extracellular space] + Sulfathiazole Glucuronide [extracellular space] -> H+ [cytosol] + Sulfathiazole Glucuronide [cytosol]

401. beta-glucuronidase reaction product export Sulfathiazole
   Sulfathiazole [cytosol] -> Sulfathiazole [extracellular space]

402. Glucuronate transport in via proton symport simvastatin-acyl-glucuronide
   H+ [extracellular space] + simvastatin-acyl-glucuronide [extracellular space] -> H+ [cytosol] + simvastatin-acyl-glucuronide [cytosol]

403. Glucuronate transport in via proton symport 2-Sulfamoylacetylphenol Glucuronide
   H+ [extracellular space] + 2-Sulfamoylacetylphenol Glucuronide [extracellular space] -> H+ [cytosol] + 2-Sulfamoylacetylphenol Glucuronide [cytosol]

404. beta-glucuronidase reaction product export 2-Sulfamoylacetylphenol
   2-Sulfamoylacetylphenol [cytosol] -> 2-Sulfamoylacetylphenol [extracellular space]

405. beta-glucuronidase reaction product export simvastatin dihydroxy acid form
   simvastatin dihydroxy acid form [cytosol] -> simvastatin dihydroxy acid form [extracellular space]

406. Glucuronate transport in via proton symport SN38 glucuronide
   H+ [extracellular space] + SN38 glucuronide [extracellular space] -> H+ [cytosol] + SN38 glucuronide [cytosol]

407. beta-glucuronidase reaction product export SN-38 (active metabolite of irinotecan)
   SN-38 [cytosol] -> SN-38 [extracellular space]

408. sulfate transport in via proton symport
   H+ [extracellular space] + sulfate [extracellular space] <-> H+ [cytosol] + sulfate [cytosol]
   Genes: Q9C_RS08275 or Q9C_RS17710
   MetaNetX MNXR4870

409. spermidine transport via ABC system, EC 3.6.3.31
   ATP [cytosol] + H2O [cytosol] + Spermidine [extracellular space] -> ADP [cytosol] + H+ [cytosol] + phosphate [cytosol] + Spermidine [cytosol]
   Genes: unknown genes and (Q9C_RS10035 or Q9C_RS16395) and (Q9C_RS16390 or Q9C_RS10025) and (Q9C_RS16385 or Q9C_RS10030) and unknown gene and (Q9C_RS10040 or Q9C_RS16380)
   MetaNetX MNXR29075

410. Glucuronate transport in via proton symport Sulfinpyrazone Glucuronide
   H+ [extracellular space] + Sulfinpyrazone Glucuronide [extracellular space] -> H+ [cytosol] + Sulfinpyrazone Glucuronide [cytosol]

411. Glucuronate transport in via proton symport Sulfinpyrazone Sulfone Glucuronide
   H+ [extracellular space] + Sulfinpyrazone Sulfone Glucuronide [extracellular space] -> H+ [cytosol] + Sulfinpyrazone Sulfone Glucuronide [cytosol]

412. beta-glucuronidase reaction product export Sulfinpyrazone Sulfone
   Sulfinpyrazone Sulfone [cytosol] -> Sulfinpyrazone Sulfone [extracellular space]

413. beta-glucuronidase reaction product export Sulfinpyrazone
   Sulfinpyrazone [cytosol] -> Sulfinpyrazone [extracellular space]

414. Glucuronate transport in via proton symport Sitagliptin M3 (Ether Glucuronide Conjugate Of A Hydroxylated Derivative)
   H+ [extracellular space] + Sitagliptin M3 (Ether Glucuronide Conjugate Of A Hydroxylated Derivative) [extracellular space] -> H+ [cytosol] + Sitagliptin M3 (Ether Glucuronide Conjugate Of A Hydroxylated Derivative) [cytosol]

415. Glucuronate transport in via proton symport Sitagliptin M4 (N-Carbomyl Glucuronide Conjugate)
   H+ [extracellular space] + Sitagliptin M4 (N-Carbomyl Glucuronide Conjugate) [extracellular space] -> H+ [cytosol] + Sitagliptin M4 (N-Carbomyl Glucuronide Conjugate) [cytosol]

416. beta-glucuronidase reaction product export Sitagliptin
   Sitagliptin [cytosol] -> Sitagliptin [extracellular space]

417. succinate transport via proton symport
   H+ [extracellular space] + Succinate [extracellular space] <-> H+ [cytosol] + Succinate [cytosol]
   MetaNetX MNXR4949

418. sucrose transport via PEP:Pyr PTS, EC 2.7.1.69
   Phosphoenolpyruvate [cytosol] + Sucrose [extracellular space] -> Pyruvate [cytosol] + Sucrose 6-phosphate [cytosol]
   Genes: unknown gene and Q9C_RS07300 and (Q9C_RS15275 or Q9C_RS06475 or Q9C_RS11515) and (Q9C_RS06475 or Q9C_RS11515 or Q9C_RS15275)
   MetaNetX MNXR4963

419. Glucuronate transport in via proton symport S-4-Hydroxywarfarin Glucuronate
   S-4-Hydroxywarfarin Glucuronate [extracellular space] + H+ [extracellular space] -> S-4-Hydroxywarfarin Glucuronate [cytosol] + H+ [cytosol]

420. beta-glucuronidase reaction product export S-4-Hydroxywarfarin
   S-4-Hydroxywarfarin [cytosol] -> S-4-Hydroxywarfarin [extracellular space]

421. Glucuronate transport in via proton symport S-6-Hydroxywarfarin Glucuronate
   S-6-Hydroxywarfarin Glucuronate [extracellular space] + H+ [extracellular space] -> S-6-Hydroxywarfarin Glucuronate [cytosol] + H+ [cytosol]

422. beta-glucuronidase reaction product export S-6-Hydroxywarfarin
   S-6-Hydroxywarfarin [cytosol] -> S-6-Hydroxywarfarin [extracellular space]

423. Glucuronate transport in via proton symport N-(2-Methyl-3-Chlorophenyl)-Anthranilic Acid
   H+ [extracellular space] + N-(2-Methyl-3-Chlorophenyl)-Anthranilic Acid [extracellular space] -> H+ [cytosol] + N-(2-Methyl-3-Chlorophenyl)-Anthranilic Acid [cytosol]

424. Glucuronate transport in via proton symport Troglitazone Glucuronide
   H+ [extracellular space] + Troglitazone Glucuronide [extracellular space] -> H+ [cytosol] + Troglitazone Glucuronide [cytosol]

425. beta-glucuronidase reaction product export Troglitazone
   Troglitazone [cytosol] -> Troglitazone [extracellular space]

426. Tetrahydrofolate secretion
   5,6,7,8-Tetrahydrofolate [cytosol] -> 5,6,7,8-Tetrahydrofolate [extracellular space]

427. thiamine transport via ABC system
   ATP [cytosol] + H2O [cytosol] + Thiamin [extracellular space] -> ADP [cytosol] + H+ [cytosol] + phosphate [cytosol] + Thiamin [cytosol]
   Genes: 1151191.3.2791.peg
   MetaNetX MNXR5051

428. Thiamine Transport in via Proton Antiport
   H+ [cytosol] + Thiamin [extracellular space] <-> H+ [extracellular space] + Thiamin [cytosol]
   Genes: Q9C_RS19125
   MetaNetX MNXR104829

429. L-threonine reversible transport via proton symport
   H+ [extracellular space] + L-threonine [extracellular space] <-> H+ [cytosol] + L-threonine [cytosol]
   MetaNetX MNXR5067

430. beta-glucuronidase reaction product export thiomethyl-sulphoxide-conjugate-acetaminophen
   thiomethyl-sulphoxide-conjugate-acetaminophen [cytosol] -> thiomethyl-sulphoxide-conjugate-acetaminophen [extracellular space]

431. beta-glucuronidase reaction product export Tolfenamic Acid 1A
   Tolfenamic Acid 1A [cytosol] -> Tolfenamic Acid 1A [extracellular space]

432. beta-glucuronidase reaction product export Tolfenamic Acid 1B
   Tolfenamic Acid 1B [cytosol] -> Tolfenamic Acid 1B [extracellular space]

433. beta-glucuronidase reaction product export Tolfenamic Acid 1X
   Tolfenamic Acid 1X [cytosol] -> Tolfenamic Acid 1X [extracellular space]

434. beta-glucuronidase reaction product export Tolfenamic Acid 2A
   Tolfenamic Acid 2A [cytosol] -> Tolfenamic Acid 2A [extracellular space]

435. beta-glucuronidase reaction product export Tolfenamic Acid 2
   Tolfenamic Acid 2 [cytosol] -> Tolfenamic Acid 2 [extracellular space]

436. beta-glucuronidase reaction product export Tolfenamic Acid 3
   Tolfenamic Acid 3 [cytosol] -> Tolfenamic Acid 3 [extracellular space]

437. beta-glucuronidase reaction product export Tolfenamic Acid 4
   Tolfenamic Acid 4 [cytosol] -> Tolfenamic Acid 4 [extracellular space]

438. Glucuronate transport in via proton symport N-(2-Hydroxymethyl-3-Chlorophenyl)-Anthranilic Acid
   H+ [extracellular space] + N-(2-Hydroxymethyl-3-Chlorophenyl)-Anthranilic Acid [extracellular space] -> H+ [cytosol] + N-(2-Hydroxymethyl-3-Chlorophenyl)-Anthranilic Acid [cytosol]

439. Glucuronate transport in via proton symport N-(2-Hydroxymethyl-3-Chloro-4-Hydroxyphenyl)-Anthranilic Acid
   H+ [extracellular space] + N-(2-Hydroxymethyl-3-Chloro-4-Hydroxyphenyl)-Anthranilic Acid [extracellular space] -> H+ [cytosol] + N-(2-Hydroxymethyl-3-Chloro-4-Hydroxyphenyl)-Anthranilic Acid [cytosol]

440. Glucuronate transport in via proton symport N-(2-Formyl-3-Chlorophenyl) Anthranilic Acid
   H+ [extracellular space] + N-(2-Formyl-3-Chlorophenyl) Anthranilic Acid [extracellular space] -> H+ [cytosol] + N-(2-Formyl-3-Chlorophenyl) Anthranilic Acid [cytosol]

441. Glucuronate transport in via proton symport Tolfenamic Acid M4A
   H+ [extracellular space] + Tolfenamic Acid M4A [extracellular space] -> H+ [cytosol] + Tolfenamic Acid M4A [cytosol]

442. Glucuronate transport in via proton symport N-(2-Methyl-3- Chloro-4-Hydroxyphenyl)-Anthranilic Acid
   H+ [extracellular space] + N-(2-Methyl-3- Chloro-4-Hydroxyphenyl)-Anthranilic Acid [extracellular space] -> H+ [cytosol] + N-(2-Methyl-3- Chloro-4-Hydroxyphenyl)-Anthranilic Acid [cytosol]

443. Glucuronate transport in via proton symport Tolfenamic Acid M5A
   H+ [extracellular space] + Tolfenamic Acid M5A [extracellular space] -> H+ [cytosol] + Tolfenamic Acid M5A [cytosol]

444. Glucuronate transport in via proton symport Tolfenamic Acid M5B
   H+ [extracellular space] + Tolfenamic Acid M5B [extracellular space] -> H+ [cytosol] + Tolfenamic Acid M5B [cytosol]

445. Glucuronate transport in via proton symport N-(2-Carboxy-3-Chlorophenyl)-Anthranilic Acid
   H+ [extracellular space] + N-(2-Carboxy-3-Chlorophenyl)-Anthranilic Acid [extracellular space] -> H+ [cytosol] + N-(2-Carboxy-3-Chlorophenyl)-Anthranilic Acid [cytosol]

446. Glucuronate transport in via proton symport N-(2-Methyl-3-Chloro-4-Metoxyphenyl)-Anthranilic Acid
   H+ [extracellular space] + N-(2-Methyl-3-Chloro-4-Metoxyphenyl)-Anthranilic Acid [extracellular space] -> H+ [cytosol] + N-(2-Methyl-3-Chloro-4-Metoxyphenyl)-Anthranilic Acid [cytosol]

447. beta-glucuronidase reaction product export Tolfenamic Acid
   Tolfenamic Acid [cytosol] -> Tolfenamic Acid [extracellular space]

448. Glucuronate transport in via proton symport Telmisartan Glucuronide
   H+ [extracellular space] + Telmisartan Glucuronide [extracellular space] -> H+ [cytosol] + Telmisartan Glucuronide [cytosol]

449. beta-glucuronidase reaction product export Telmisartan
   Telmisartan [cytosol] -> Telmisartan [extracellular space]

450. beta-glucuronidase reaction product export thiomethyl-conjugate-acetaminophen
   thiomethyl-conjugate-acetaminophen [cytosol] -> thiomethyl-conjugate-acetaminophen [extracellular space]

451. Trimethylamine N-oxide transport via proton symport, reversible
   H+ [extracellular space] + Trimethylamine N-oxide [extracellular space] <-> H+ [cytosol] + Trimethylamine N-oxide [cytosol]

452. Trimethylamine transport via proton symport, reversible
   H+ [extracellular space] + trimethylamine [extracellular space] <-> H+ [cytosol] + trimethylamine [cytosol]

453. Glucuronate transport in via proton symport Tolcapone N-Acetyl Amino Glucuronide
   H+ [extracellular space] + Tolcapone N-Acetyl Amino Glucuronide [extracellular space] -> H+ [cytosol] + Tolcapone N-Acetyl Amino Glucuronide [cytosol]

454. beta-glucuronidase reaction product export Tolcapone N-Acetyl Amino Metabolite
   Tolcapone N-Acetyl Amino Metabolite [cytosol] -> Tolcapone N-Acetyl Amino Metabolite [extracellular space]

455. Glucuronate transport in via proton symport Tolcapone Amine Glucuronide
   H+ [extracellular space] + Tolcapone Amine Glucuronide [extracellular space] -> H+ [cytosol] + Tolcapone Amine Glucuronide [cytosol]

456. beta-glucuronidase reaction product export Tolcapone Amine Derivative
   Tolcapone Amine Derivative [cytosol] -> Tolcapone Amine Derivative [extracellular space]

457. Glucuronate transport in via proton symport Tolcapone 3-Beta-D-Glucuronide
   H+ [extracellular space] + Tolcapone 3-Beta-D-Glucuronide [extracellular space] -> H+ [cytosol] + Tolcapone 3-Beta-D-Glucuronide [cytosol]

458. beta-glucuronidase reaction product export Tolcapone?è
   Tolcapone [cytosol] -> Tolcapone [extracellular space]

459. beta-glucuronidase reaction product export Tempol Hydroxylamine
   Tempol Hydroxylamine [cytosol] -> Tempol Hydroxylamine [extracellular space]

460. Glucuronate transport in via proton symport Tempol 1-O-Glucuronide And 4-O-Glucoside
   H+ [extracellular space] + Tempol 1-O-Glucuronide And 4-O-Glucoside [extracellular space] -> H+ [cytosol] + Tempol 1-O-Glucuronide And 4-O-Glucoside [cytosol]

461. Glucuronate transport in via proton symport Tempol 4-O-Glucuronide
   H+ [extracellular space] + Tempol 4-O-Glucuronide [extracellular space] -> H+ [cytosol] + Tempol 4-O-Glucuronide [cytosol]

462. beta-glucuronidase reaction product export Tempol 4-O-Glucoside
   Tempol 4-O-Glucoside [cytosol] -> Tempol 4-O-Glucoside [extracellular space]

463. trehalose transport via PEP:Pyr PTS, EC 2.7.1.69
   Phosphoenolpyruvate [cytosol] + Trehalose [extracellular space] -> Pyruvate [cytosol] + alpha,alpha-Trehalose 6-phosphate [cytosol]
   Genes: Q9C_RS14530 and unknown gene and Q9C_RS14530 and Q9C_RS07300
   MetaNetX MNXR5126

464. L-tryptophan reversible transport via proton symport
   H+ [extracellular space] + L-tryptophan [extracellular space] <-> H+ [cytosol] + L-tryptophan [cytosol]
   MetaNetX MNXR5145

465. Glucuronate transport in via proton symport thiomethyl-sulphoxide-acetaminophen-glucuronide
   H+ [extracellular space] + thiomethyl-sulphoxide-acetaminophen-glucuronide [extracellular space] -> H+ [cytosol] + thiomethyl-sulphoxide-acetaminophen-glucuronide [cytosol]

466. Tyramine transport in via proton symport reversible
   H+ [extracellular space] + Tyramine [extracellular space] <-> H+ [cytosol] + Tyramine [cytosol]

467. L-tyrosine reversible transport via proton symport
   H+ [extracellular space] + L-tyrosine [extracellular space] <-> H+ [cytosol] + L-tyrosine [cytosol]
   Genes: 1151191.3.587.peg
   MetaNetX MNXR5180

468. uracil transport in via proton symport
   H+ [extracellular space] + uracil [extracellular space] -> H+ [cytosol] + uracil [cytosol]
   Genes: Q9C_RS19125 or Q9C_RS12115

469. L-valine reversible transport via proton symport
   H+ [extracellular space] + L-valine [extracellular space] <-> H+ [cytosol] + L-valine [cytosol]
   Genes: Q9C_RS05195
   MetaNetX MNXR5323

470. L-Valine Transport in via Sodium Symport
   Sodium [extracellular space] + L-valine [extracellular space] -> Sodium [cytosol] + L-valine [cytosol]
   Genes: 1151191.3.226_27.peg
   MetaNetX MNXR105189

471. xanthine transport in via proton symport
   H+ [extracellular space] + Xanthine [extracellular space] -> H+ [cytosol] + Xanthine [cytosol]
   Genes: 1151191.3.2171.peg

472. zinc transport via ABC system, EC 3.6.3.5
   ATP [cytosol] + H2O [cytosol] + Zinc [extracellular space] -> ADP [cytosol] + H+ [cytosol] + phosphate [cytosol] + Zinc [cytosol]
   Genes: Q9C_RS04550 and Q9C_RS04555 and Q9C_RS04545
   MetaNetX MNXR5385

473. Major Facilitator (Mfs) Tcdb:2.A.18.6.3
   L-glutamate [extracellular space] + Sodium [extracellular space] -> L-glutamate [cytosol] + Sodium [cytosol]
   Genes: Q9C_RS05760

474. Major Facilitator(MFS) TCDB:2.A.1.14.6
   Chloride [extracellular space] <-> Chloride [cytosol]
   Genes: Q9C_RS17725
   MetaNetX MNXR1218

475. 7-Aminoclonazepam transport, reversible, hypothetical reaction
   7-Aminoclonazepam [extracellular space] <-> 7-Aminoclonazepam [cytosol]

476. 7-Amino Nitrozepam transport, reversible, hypothetical reaction
   7-Amino Nitrozepam [extracellular space] <-> 7-Amino Nitrozepam [cytosol]

477. Clonazepam transport, reversible, hypothetical reaction
   Clonazepam [extracellular space] <-> Clonazepam [cytosol]

478. Nitrosochloramphenicol transport, reversible, hypothetical reaction
   Nitrosochloramphenicol [extracellular space] <-> Nitrosochloramphenicol [cytosol]

479. Nitrazepam transport, reversible, hypothetical reaction
   Nitrazepam, Benzalin, Neozepam [extracellular space] <-> Nitrazepam, Benzalin, Neozepam [cytosol]

480. beta-glucuronidase reaction product export Chloramphenicol
   Chloramphenicol [cytosol] -> Chloramphenicol [extracellular space]

481. Chloramphenicol transport, reversible, hypothetical reaction
   Chloramphenicol [extracellular space] <-> Chloramphenicol [cytosol]

482. Copper transport via ABC system, EC 3.6.3.4
   ATP [cytosol] + Cu2+ [extracellular space] + H2O [cytosol] -> ADP [cytosol] + Cu2+ [cytosol] + H+ [cytosol] + phosphate [cytosol]
   Genes: Q9C_RS07525 or Q9C_RS08050 or Q9C_RS16270 or Q9C_RS05600 or Q9C_RS10885
   MetaNetX MNXR19990

483. Copper export via ATPase, EC 3.6.3, 3.6.3.4
   ATP [cytosol] + Cu2+ [cytosol] + H2O [cytosol] -> ADP [cytosol] + Cu2+ [extracellular space] + H+ [cytosol] + phosphate [cytosol]
   Genes: Q9C_RS05600 or Q9C_RS10885 or Q9C_RS07525 or Q9C_RS16270 or Q9C_RS08050
   MetaNetX MNXR19990

484. H+/K+ Gastric/Non-Gastric P-ATPase And ABC ATPase, EC 3.6.3.10, 3.6.3.12
   ATP [cytosol] + H2O [cytosol] + potassium [extracellular space] -> ADP [cytosol] + H+ [extracellular space] + potassium [cytosol] + phosphate [cytosol]
   Genes: Q9C_RS06600 or Q9C_RS06595 or Q9C_RS06605
   MetaNetX MNXR100657

485. potassium transport via uniport reversible (facilitated diffusion)
   potassium [extracellular space] <-> potassium [cytosol]
   MetaNetX MNXR3189

486. potassium proton antiporter irreversible
   H+ [extracellular space] + potassium [cytosol] -> H+ [cytosol] + potassium [extracellular space]
   Genes: Q9C_RS05585 or Q9C_RS17370

487. ammonium transport out via K+ antiport
   potassium [cytosol] + Ammonium [extracellular space] -> potassium [extracellular space] + Ammonium [cytosol]
   Genes: Q9C_RS06465
   MetaNetX MNXR83450

488. Glucuronate transport in via proton symport Hesperetin 3-O-Glucuronide (Aglycone Of Hesperidin)
   H+ [extracellular space] + Hesperetin 3-O-Glucuronide (Aglycone Of Hesperidin) [extracellular space] -> H+ [cytosol] + Hesperetin 3-O-Glucuronide (Aglycone Of Hesperidin) [cytosol]

489. beta-glucuronidase reaction product export Hesperetin 3-O-Glucuronide (Aglycone Of Hesperidin)
   Hesperetin 3-O-Glucuronide (Aglycone Of Hesperidin) [cytosol] -> Hesperetin 3-O-Glucuronide (Aglycone Of Hesperidin) [extracellular space]

490. Glucuronate transport in via proton symport Hesperetin 7-O-Glucuronide (Aglycone Of Hesperidin)
   H+ [extracellular space] + Hesperetin 7-O-Glucuronide (Aglycone Of Hesperidin) [extracellular space] -> H+ [cytosol] + Hesperetin 7-O-Glucuronide (Aglycone Of Hesperidin) [cytosol]

491. beta-glucuronidase reaction product export Hesperetin 7-O-Glucuronide (Aglycone Of Hesperidin)
   Hesperetin 7-O-Glucuronide (Aglycone Of Hesperidin) [cytosol] -> Hesperetin 7-O-Glucuronide (Aglycone Of Hesperidin) [extracellular space]

492. magnesium transport via ABC system, EC 3.6.3.2
   ATP [cytosol] + H2O [cytosol] + magnesium [extracellular space] -> ADP [cytosol] + H+ [cytosol] + magnesium [cytosol] + phosphate [cytosol]
   MetaNetX MNXR3513

493. magnesium transport in/out via permease (no H+)
   magnesium [cytosol] <-> magnesium [extracellular space]
   Genes: Q9C_RS08590
   MetaNetX MNXR3516

494. D-ribose transport out via ABC system
   ATP [cytosol] + H2O [cytosol] + D-ribose [cytosol] -> ADP [cytosol] + H+ [cytosol] + phosphate [cytosol] + D-ribose [extracellular space]
   Genes: unknown gene and Q9C_RS17515 and unknown genes
   MetaNetX MNXR69860

495. D-ribose transport via ABC system, EC 3.6.3.17
   ATP [cytosol] + H2O [cytosol] + D-ribose [extracellular space] -> ADP [cytosol] + H+ [cytosol] + phosphate [cytosol] + D-ribose [cytosol]
   Genes: (Q9C_RS17515 and unknown genes or Q9C_RS17510
   MetaNetX MNXR69860

496. Glucuronate transport in via proton symport N-(2-Methyl-3-Chloro-5-Hydroxyphenyl)-Anthranilic Acid
   H+ [extracellular space] + N-(2-Methyl-3-Chloro-5-Hydroxyphenyl)-Anthranilic Acid [extracellular space] -> H+ [cytosol] + N-(2-Methyl-3-Chloro-5-Hydroxyphenyl)-Anthranilic Acid [cytosol]

497. beta-glucuronidase reaction product export N-(2-Methyl-3-Chloro-5-Hydroxyphenyl)-Anthranilic Acid
   N-(2-Methyl-3-Chloro-5-Hydroxyphenyl)-Anthranilic Acid [cytosol] -> N-(2-Methyl-3-Chloro-5-Hydroxyphenyl)-Anthranilic Acid [extracellular space]

Subsystem: Transport, extracellular